SRR9274711.asm1 (Gibbons-Lab/2021_microbiome_course_data): Metabolite Repair
Organism: an organism or community that the file does not name
8 reactions and 1 gene.
The model file names no subsystems; reactions are grouped by the subsystem or pathway that their identifiers have in BiGG, VMH, KEGG or MetaCyc, so a group may be only a fragment of its pathway.

1. NADH hydratase (NADHHR)
   H2O + NADH → (R)-NADHX  (cytosol)
   Genes: k141_60_87 (can also be spontaneous)

2. NADHX epimerase (NADHXE)
   Adenosine 5'-(3-{5-[(2S)-5-carbamoyl-2-hydroxy-3,4-dihydropyridin-1-yl]-5-deoxy-?-D-ribofuranosyl} dihydrogen diphosphate) ⇌ (R)-NADHX  (cytosol)

3. NADH hydratase (NADHHS)
   H2O + NADH → Adenosine 5'-(3-{5-[(2S)-5-carbamoyl-2-hydroxy-3,4-dihydropyridin-1-yl]-5-deoxy-?-D-ribofuranosyl} dihydrogen diphosphate)  (cytosol)
   Genes: k141_60_87 (can also be spontaneous)

4. NADHX dehydratase (NADHXD)
   ADP + Adenosine 5'-(3-{5-[(2S)-5-carbamoyl-2-hydroxy-3,4-dihydropyridin-1-yl]-5-deoxy-?-D-ribofuranosyl} dihydrogen diphosphate) → AMP + H+ + NADH + Phosphate  (cytosol)

5. NADPH hydratase (NADPHHR)
   H2O + NADPH → (R)-NADPHX  (cytosol)
   Genes: k141_60_87 (can also be spontaneous)

6. NADPHX epimerase (NADPHXE)
   (R)-NADPHX ⇌ (S)-NADPHX  (cytosol)

7. NADPHX dehydratase (NADPHXD)
   ADP + (S)-NADPHX → AMP + H+ + NADPH + Phosphate  (cytosol)

8. NADPH hydratase (NADPHHS)
   H2O + NADPH → (S)-NADPHX  (cytosol)
   Genes: k141_60_87 (can also be spontaneous)